AGORA2 Staphylococcus aureus M1064: Histidine metabolism
Organism: Staphylococcus aureus M1064
17 reactions and 16 genes.

reaction | equation | compartment | EC | gene rule | PMID
ATPPRT: ATP phosphoribosyltransferase | ATP + 5-Phospho-alpha-D-ribose 1-diphosphate => Diphosphate + 1-(5-Phosphoribosyl)-ATP | cytosol | 2.4.2.17 | 1158465.3.524_2.peg | -
PRATPP: phosphoribosyl-ATP pyrophosphatase | H2O + 1-(5-Phosphoribosyl)-ATP => H+ + Diphosphate + 1-(5-Phosphoribosyl)-AMP | cytosol | 3.6.1.31 | 1158465.3.516_5_4.peg | -
PRAMPC: phosphoribosyl-AMP cyclohydrolase | H2O + 1-(5-Phosphoribosyl)-AMP => 1-(5-Phosphoribosyl)-5-[(5-phosphoribosylamino)methylideneamino]imidazole-4-carboxamide | cytosol | 3.5.4.19 | 1158465.3.516_5_4.peg | -
PRMICI: 1-(5-phosphoribosyl)-5-[(5-phosphoribosylamino)methylideneamino)imidazole-4-carboxamide isomerase | 1-(5-Phosphoribosyl)-5-[(5-phosphoribosylamino)methylideneamino]imidazole-4-carboxamide <=> 5-[(5-phospho-1-deoxyribulos-1-ylamino)methylideneamino]-1-(5-phosphoribosyl)imidazole-4-carboxamide | cytosol | 5.3.1.16 | 1158465.3.518_6.peg | -
IG3PS: Imidazole-glycerol-3-phosphate synthase | L-glutamine + 5-[(5-phospho-1-deoxyribulos-1-ylamino)methylideneamino]-1-(5-phosphoribosyl)imidazole-4-carboxamide => 5-Amino-1-(5-Phospho-D-ribosyl)imidazole-4-carboxamide + D-erythro-1-(Imidazol-4-yl)glycerol 3-phosphate + L-glutamate + H+ | cytosol | 2.4.2.- | 1158465.3.519_7.peg | -
IGPDH: imidazoleglycerol-phosphate dehydratase | D-erythro-1-(Imidazol-4-yl)glycerol 3-phosphate => H2O + 3-(Imidazol-4-yl)-2-oxopropyl phosphate | cytosol | 4.2.1.19 | 1158465.3.520_8.peg | -
HSTPTr: Histidinol-phosphate aminotransferase (EC 2.6.1.9) | 2-Oxoglutarate + L-Histidinol phosphate <=> L-glutamate + 3-(Imidazol-4-yl)-2-oxopropyl phosphate | cytosol | 2.6.1.9 | U5K_RS06155 and U5K_RS10200 | -
HISTP: histidinol-phosphatase | H2O + L-Histidinol phosphate => L-Histidinol + phosphate | cytosol | 3.1.3.15 | - | -
HISTD: histidinol dehydrogenase | H2O + L-Histidinol + 2 NAD+ => 3 H+ + L-histidine + 2 NADH | cytosol | 1.1.1.23 | 1158465.3.522_15.peg | -
HISD: Histidase | L-histidine => Ammonium + Urocanate | cytosol | 4.3.1.3 | U5K_RS06385 | -
URCN: Urocanase | H2O + Urocanate => 4-Imidazolone-5-propanoate | cytosol | 4.2.1.49 | U5K_RS04235 | -
IZPN: Imidazolonepropionase | 4-Imidazolone-5-propanoate + H2O => N-Formimidoyl-L-glutamate + H+ | cytosol | 3.5.2.7 | U5K_RS04230 | -
FGLU: formimidoylglutamase | N-Formimidoyl-L-glutamate + H2O + H+ => Formamide + L-glutamate | cytosol | 3.5.3.8 | U5K_RS04250 | -
HISTDOX: L-histidinol:NAD+ oxidoreductase | L-Histidinol + NAD+ <=> H+ + L-Histidinal + NADH | cytosol | - | U5K_RS06160 | -
HISTLOX: L-histidinal:NAD+ oxidoreductase | H2O + L-Histidinal + NAD+ => 2 H+ + L-histidine + NADH | cytosol | - | U5K_RS06160 | -
IMACTD: Imidazole Acetaldeyde Dehydrogenase | H2O + imidazole-4-acetaldehyde + NAD+ => 2 H+ + imidazol-4-ylacetate + NADH | cytosol | 1.2.1.3 | U5K_RS17140 or U5K_RS18175 | -
INHINDH: iad[c] amidohydrolase | H2O + Indole-3-acetamide => indole-3-acetate + Ammonium | cytosol | 3.5.1.4 | U5K_RS17665 | -

Genes: 1158465.3.524_2.peg, U5K_RS04250, U5K_RS06385, 1158465.3.522_15.peg, U5K_RS06160, U5K_RS06155, U5K_RS10200, 1158465.3.519_7.peg, 1158465.3.520_8.peg, U5K_RS17140, U5K_RS18175, U5K_RS17665, U5K_RS04230, 1158465.3.516_5_4.peg, 1158465.3.518_6.peg, U5K_RS04235